# Pentose phosphate pathway - Xanthomonas sp. CPBF 426
KEGG pathway xaz00030
Organism: Xanthomonas sp. CPBF 426 (Prokaryotes > Bacteria > other Gammaproteobacteria > Xanthomonas)
Derived from the reference map by orthology, which does not show that the pathway is active here.
Only part of this genome's gene assignments is listed here.
Class: Metabolism > Carbohydrate metabolism

Pentose phosphate pathway, non-oxidative phase, fructose-6P => ribose-5P (module M00007, complete in this genome)
(1) D-Fructose 6-phosphate + D-Glyceraldehyde 3-phosphate <=> D-Erythrose 4-phosphate + D-Xylulose 5-phosphate (R01067, EC 2.2.1.1). Catalysed by transketolase: tkt (XSP_003097).
(2) D-Erythrose 4-phosphate + D-Fructose 6-phosphate <=> Sedoheptulose 7-phosphate + D-Glyceraldehyde 3-phosphate. Sedoheptulose 7-phosphate + D-Glyceraldehyde 3-phosphate <=> D-Erythrose 4-phosphate + D-Fructose 6-phosphate (R08575, EC 2.2.1.2). Catalysed by transaldolase: tal (XSP_000889).
(3) Sedoheptulose 7-phosphate + D-Glyceraldehyde 3-phosphate <=> D-Ribose 5-phosphate + D-Xylulose 5-phosphate (R01641, EC 2.2.1.1). Catalysed by transketolase: tkt.
(4) D-Xylulose 5-phosphate <=> D-Ribulose 5-phosphate. D-Ribulose 5-phosphate <=> D-Xylulose 5-phosphate (R01529, EC 5.1.3.1). Catalysed by ribulose-phosphate 3-epimerase: XSP_000470.
(5) D-Ribulose 5-phosphate <=> D-Ribose 5-phosphate. D-Ribose 5-phosphate <=> D-Ribulose 5-phosphate (R01056, EC 5.3.1.6). Catalysed by ribose 5-phosphate isomerase A: rpiA (XSP_003138).

Pentose phosphate pathway (Pentose phosphate cycle) (module M00004, partly present)
(1) beta-D-Glucose 6-phosphate => D-Glucono-1,5-lactone 6-phosphate. Reaction R02736 or R10907.
(2) D-Glucono-1,5-lactone 6-phosphate => 6-Phospho-D-gluconate. D-Glucono-1,5-lactone 6-phosphate + H2O <=> 6-Phospho-D-gluconate (R02035, EC 3.1.1.31). Catalysed by 6-phosphogluconolactonase: pgl (XSP_002171).
(3) 6-Phospho-D-gluconate => D-Ribulose 5-phosphate. 6-Phospho-D-gluconate + NADP+ <=> D-Ribulose 5-phosphate + CO2 + NADPH + H+ (R01528, EC 1.1.1.44). Catalysed by 6-phosphogluconate dehydrogenase: gnd (XSP_000704). Alternatively: 6-Phospho-D-gluconate + NAD+ <=> D-Ribulose 5-phosphate + CO2 + NADH + H+ (R10221, EC 1.1.1.343). Catalysed by 6-phosphogluconate dehydrogenase: gnd.
(4) D-Ribulose 5-phosphate <=> D-Xylulose 5-phosphate. Reaction R01529 (XSP_000470), as in step 4 of module M00007.
(5) From the product of step 3: D-Ribulose 5-phosphate <=> D-Ribose 5-phosphate. Reaction R01056 (rpiA), as in step 5 of module M00007.
(6) D-Ribose 5-phosphate + D-Xylulose 5-phosphate <=> Sedoheptulose 7-phosphate + D-Glyceraldehyde 3-phosphate. Reaction R01641 (tkt), as in step 3 of module M00007.
(7) Sedoheptulose 7-phosphate + D-Glyceraldehyde 3-phosphate <=> D-Erythrose 4-phosphate + D-Fructose 6-phosphate. Reaction R08575 (tal), as in step 2 of module M00007.
(8) D-Erythrose 4-phosphate + D-Xylulose 5-phosphate <=> D-Fructose 6-phosphate + D-Glyceraldehyde 3-phosphate. Reaction R01067 (tkt), as in step 1 of module M00007.
(9) D-Fructose 6-phosphate <=> alpha-D-Glucose 6-phosphate. alpha-D-Glucose 6-phosphate <=> D-Fructose 6-phosphate (R13199, EC 5.3.1.9). Catalysed by glucose-6-phosphate isomerase: pgi (XSP_001847).
(10) alpha-D-Glucose 6-phosphate <=> beta-D-Glucose 6-phosphate (R02739, EC 5.3.1.9). Catalysed by glucose-6-phosphate isomerase: pgi.

Further reactions
- alpha-D-Glucose 6-phosphate <=> beta-D-Fructose 6-phosphate (R02740, EC 5.3.1.9). Catalysed by glucose-6-phosphate isomerase: pgi.
- D-Gluconic acid => 6-Phospho-D-gluconate. ATP + D-Gluconic acid <=> ADP + 6-Phospho-D-gluconate (R01737, EC 2.7.1.12). Catalysed by gluconokinase: XSP_003971.
- D-Glucono-1,5-lactone => D-Gluconic acid. D-Glucono-1,5-lactone + H2O <=> D-Gluconic acid (R01519, EC 3.1.1.17). Catalysed by gluconolactonase: XSP_004011.
- alpha-D-Ribose 1-phosphate <=> D-Ribose 5-phosphate (R01057, EC 5.4.2.2). Catalysed by phosphomannomutase / phosphoglucomutase: XSP_003320, XSP_003754.

Modules complete in this genome
- Pentose phosphate pathway, non-oxidative phase, fructose-6P => ribose-5P (M00007)
- Entner-Doudoroff pathway, glucose-6P => glyceraldehyde-3P + pyruvate (M00008)
